One subsystem of AAA028G02Balanced (celawson87/reverseEcology), a genome-scale metabolic model of an organism or community that the file does not name: 3 reactions and 2 genes.

reaction | equation | compartment | EC | gene rule | PMID
5-amino-6-(5-phosphoribitylamino)uracil:NADP+ 1'-oxidoreductase | NADP + 5-Amino-6--5-phosphoribitylaminouracil <-> H+ + NADPH + 5-Amino-6--5-phosphoribosylaminouracil | cytoplasm | 1.1.1.193 | AAA028G02_AnnotatedGenome.CDS.2493 | -
2,5-Diamino-6-hydroxy-4-(5-phosphoribosylamino)-pyrimidine | H+ + H2O + 2,5-Diamino-6-(5'-phosphoribosylamino)-4-pyrimidineone -> NH3 + 5-Amino-6--5-phosphoribosylaminouracil | cytoplasm | 3.5.4.26 | AAA028G02_AnnotatedGenome.CDS.2493 and AAA028G02_AnnotatedGenome.CDS.2493 | -
6,7-Dimethyl-8-(1-D-ribityl)lumazine:6,7-dimethyl-8-(1-D-ribityl) | 4--1-D-Ribitylamino-5-aminouracil + 3-4-dihydroxy-2-butanone4-phosphate <-> H+ + 2 H2O + Phosphate + 6-7-Dimethyl-8--1-D-ribityllumazine | cytoplasm | 2.5.1.9 | AAA028G02_AnnotatedGenome.CDS.2496 | -

Genes: AAA028G02_AnnotatedGenome.CDS.2493, AAA028G02_AnnotatedGenome.CDS.2496

Subsystem: Riboflavin, FMN and FAD metabolism